Cardiolipin Biosynthesis CL(i-13:0/20:0/a-21:0/24:0) (SMP0711911)

Organism: Rattus norvegicus
Category: Metabolite Pathway / Metabolic
Propagated by homology from SMP0246219

Description:
Cardiolipin (CL) is an important component of the inner mitochondrial membrane where it constitutes about 20% of the total lipid composition. It is essential for the optimal function of numerous enzymes that are involved in mitochondrial energy metabolism (Wikipedia). Cardiolipin biosynthesis occurs mainly in the mitochondria, but there also exists an alternative synthesis route for CDP-diacylglycerol that takes place in the endoplasmic reticulum. This second route may supplement this pathway. All membrane-localized enzymes are coloured dark green in the image. First, dihydroxyacetone phosphate (or glycerone phosphate) from glycolysis is used by the cytosolic enzyme glycerol-3-phosphate dehydrogenase [NAD(+)] to synthesize sn-glycerol 3-phosphate. Second, the mitochondrial outer membrane enzyme glycerol-3-phosphate acyltransferase esterifies an acyl-group to the sn-1 position of sn-glycerol 3-phosphate to form 1-acyl-sn-glycerol 3-phosphate (lysophosphatidic acid or LPA). Third, the enzyme 1-acyl-sn-glycerol-3-phosphate acyltransferase converts LPA into phosphatidic acid (PA or 1,2-diacyl-sn-glycerol 3-phosphate) by esterifying an acyl-group to the sn-2 position of the glycerol backbone. PA is then transferred to the inner mitochondrial membrane to continue cardiolipin synthesis. Fourth, magnesium-dependent phosphatidate cytidylyltransferase catalyzes the conversion of PA into CDP-diacylglycerol. Fifth, CDP-diacylglycerol--glycerol-3-phosphate 3-phosphatidyltransferase synthesizes phosphatidylglycerophosphate (PGP). Sixth, phosphatidylglycerophosphatase and protein-tyrosine phosphatase dephosphorylates PGP to form phosphatidylglycerol (PG). Last, cardiolipin synthase catalyzes the synthesis of cardiolipin by transferring a phosphatidyl group from a second CDP-diacylglycerol to PG. It requires a divalent metal cation cofactor.

References:
PMID 15057822, PMID 22673903, PMID 15489334, PMID 15632090